2-Acyl-sn-glycero-3-phosphoethanolamine (N-C18:0) metabolism (SMP0701601)

Organism: Megasphaera elsdenii
Category: Metabolite Pathway / Metabolic
Propagated by homology from SMP0653520

Summary
The metabolism of 1-Acyl-sn-glycero-3-phosphoethanolamine compounds represents a tightly coordinated sequence of biosynthetic and degradative processes that connect lipid metabolism with central carbon pathways such as glycolysis. The pathway typically begins with the formation of glycerol 3-phosphate, generated through the NADPH-dependent reduction of dihydroxyacetone phosphate (DHAP) by glycerol-3-phosphate dehydrogenase, linking the lipid pathway to glycolytic intermediates. This glycerol 3-phosphate then serves as a foundational scaffold for phospholipid biosynthesis. In the first acylation step, glycerol-3-phosphate acyltransferase transfers an acyl group from a corresponding acyl-CoA (such as lauroyl-, myristoyl-, or palmitoyl-CoA) to the sn-1 position, producing a lysophosphatidic acid (LysoPA) species. A second acyl chain, typically unsaturated, is added at the sn-2 position by 1-acylglycerol-3-phosphate O-acyltransferase, forming a fully acylated phosphatidic acid (PA). This PA is then activated by CDP-diglyceride synthetase using cytidine triphosphate (CTP) to yield CDP-diacylglycerol (CDP-DG), a key intermediate in the biosynthesis of phospholipids. Through the action of phosphatidylserine synthase, L-serine is incorporated to form phosphatidylserine (PS), which is subsequently decarboxylated by phosphatidylserine decarboxylase to produce phosphatidylethanolamine (PE). This PE can then undergo N-acylation of its ethanolamine headgroup, catalyzed by phospholipase A1, which transfers an additional acyl group (often saturated) from an acyl-CoA to form 1-Acyl-sn-glycero-3-phosphoethanolamine (N-acyl-PE). At this point, the N-acyl-PE molecule may function as a membrane-associated signaling or structural lipid. However, it can also be routed back into central metabolism. Glycerophosphoryl diester phosphodiesterase hydrolyzes the compound to yield 1-acyl-sn-glycerol 3-phosphate, ethanolamine, and a proton. The liberated ethanolamine is further catabolized by ethanolamine ammonia-lyase, which converts it into acetaldehyde and ammonia. Acetaldehyde is then oxidized by acetaldehyde dehydrogenase in the presence of NAD⁺ and Coenzyme A to form acetyl-CoA, a core metabolic intermediate that feeds directly into the TCA cycle or glycolysis via the acetyl-CoA.